Histidine metabolism in an organism or community that the file does not name
Subsystem of 1496.6006.PATRIC.KEGGprot.bhi (csbl/cdifficile_diet_interactions), a genome-scale metabolic model of an organism or community that the file does not name. It holds 13 reactions and 21 genes.
The model file names no subsystems; reactions are grouped by the subsystem or pathway that their identifiers have in BiGG, VMH, KEGG or MetaCyc, so a group may be only a fragment of its pathway.
Identifiers like abi:Aboo_1291 are KEGG genes, often of other species, which seem to stand in for this genome's matching genes.

1. 4-imidazolone-5-propanoate amidohydrolase, EC 3.5.2.7
   4-Imidazolone-5-propanoate + H2O → N-Formimino-L-glutamate  (cytosol)
   Genes: abi:Aboo_1291 or tpk:JO40_03860

2. 5-Formiminotetrahydrofolate:L-glutamate N-formiminotransferase, EC 2.1.2.5
   5-Formiminotetrahydrofolate + L-Glutamate ⇌ N-Formimino-L-glutamate + Tetrahydrofolate  (cytosol)
   Genes: bbau:AEM51_01765

3. Phosphoribosyladenosine Triphosphate:Pyrophosphate Phosphoribosyltransferase, EC 2.4.2.17
   ATP + PRPP → PPi + H+ + Phosphoribosyl-ATP  (cytosol)
   Genes: cdc:CD196_1419 or cdf:CD630_15480

4. Phosphoribosyl-Atp Pyrophosphatase, EC 3.6.1.31
   Phosphoribosyl-ATP + H2O → Phosphoribosyl-AMP + PPi + 2 H+  (cytosol)
   Genes: cdf:CD630_15540

5. 1-(5-phospho-D-ribosyl)-AMP 1,6-hydrolase, EC 3.5.4.19
   H2O + Phosphoribosyl-AMP ⇌ phosphoribosylformiminoaicar-phosphate  (cytosol)
   Genes: cdf:CD630_15540

6. 1-(5-Phosphoribosyl)-5-[(5-Phosphoribosylamino)Methylideneamino]Imidazole-4-Carboxamide Ketol-Isomerase, EC 5.3.1.16
   phosphoribosylformiminoaicar-phosphate ⇌ phosphoribulosylformimino-AICAR-phosphate  (cytosol)
   Genes: cdf:CD630_15520

7. GLUTAMIDOTRANS-RXN, EC 2.4.2.-, 4.1.3.-, 4.3.2.10
   L-Glutamine + phosphoribulosylformimino-AICAR-phosphate → L-Glutamate + H+ + D-erythro-imidazol-glycerol-phosphate + AICAR  (cytosol)
   Genes: cdf:CD630_15530 or cdf:CD630_15510

8. 5-Amino-2-oxopentanoate:2-oxoglutarate aminotransferase, EC 2.6.1.9
   imidazole acetol-phosphate + L-Glutamate ⇌ L-histidinol-phosphate + 2-Oxoglutarate  (cytosol)
   Genes: tep:TepRe1_2041 or cdf:CD630_15490 or cdf:CD630_22000

9. HISTIDPHOS-RXN, EC 3.1.3.15
   H2O + L-histidinol-phosphate → L-Histidinol + Phosphate  (cytosol)
   Genes: ert:EUR_24750 or pste:PSTEL_21570 or cdf:CD630_21910 or cdf:CD630_07370 or cdf:CD630_10690 or meku:HUW50_06775

10. Histidinol dehydrogenase, EC 1.1.1.23
   NAD + L-Histidinol ⇌ NADH + H+ + L-Histidinal  (cytosol)
   Genes: cdf:CD630_15820

11. Histidinal dehydrogenase, EC 1.1.1.23
   L-Histidinal + H2O + NAD ⇌ L-Histidine + NADH + 2 H+  (cytosol)
   Genes: cdf:CD630_15820

12. D-erythro-1-(Imidazol-4-yl)glycerol 3-phosphate hydro-lyase, EC 4.2.1.19
   D-erythro-imidazol-glycerol-phosphate → H2O + imidazole acetol-phosphate  (cytosol)
   Genes: cdf:CD630_15500

13. Imidazole acetaldehyde:NAD+ oxidoreductase, EC 1.2.1.3
   Imidazole acetaldehyde + H2O + NAD ⇌ 4-Imidazoleacetate + NADH + 2 H+  (cytosol)
   Genes: cdf:CD630_22060

Genes: tep:TepRe1_2041, cdf:CD630_15490, cdf:CD630_22000, cdf:CD630_15520, cdf:CD630_15540, ert:EUR_24750, pste:PSTEL_21570, cdf:CD630_21910, cdf:CD630_07370, cdf:CD630_10690, meku:HUW50_06775, bbau:AEM51_01765, abi:Aboo_1291, tpk:JO40_03860, cdc:CD196_1419, cdf:CD630_15480, cdf:CD630_15500, cdf:CD630_15820, cdf:CD630_22060, cdf:CD630_15530, cdf:CD630_15510